# Glycerophospholipid metabolism - Ralstonia pickettii 12J
KEGG pathway rpi00564
Organism: Ralstonia pickettii 12J (Prokaryotes > Bacteria > Betaproteobacteria > Ralstonia)
Derived from the reference map by orthology, which does not show that the pathway is active here.
Class: Metabolism > Lipid metabolism

[Phosphatidylethanolamine (PE) biosynthesis, PA => PS => PE (module M00093, complete in this genome)]
1) Phosphatidate => CDP-diacylglycerol. CTP + Phosphatidate <=> Diphosphate + CDP-diacylglycerol (R01799, EC 2.7.7.41). Catalysed by phosphatidate cytidylyltransferase: Rpic_1283.
2) CDP-diacylglycerol => Phosphatidylserine. CDP-diacylglycerol + L-Serine <=> CMP + Phosphatidylserine (R01800, EC 2.7.8.8). Catalysed by CDP-diacylglycerol---serine O-phosphatidyltransferase: Rpic_2224.
3) Phosphatidylserine => Phosphatidylethanolamine. Phosphatidylserine <=> Phosphatidylethanolamine + CO2 (R02055, EC 4.1.1.65). Catalysed by phosphatidylserine decarboxylase: Rpic_2225.

[Further reactions]
* 1,2-Diacyl-sn-glycerol => Phosphatidate. ATP + 1,2-Diacyl-sn-glycerol <=> ADP + Phosphatidate (R02240, EC 2.7.1.107). Catalysed by diacylglycerol kinase (ATP): Rpic_2236.
* Phosphatidylcholine => Choline phosphate + 1,2-Diacyl-sn-glycerol. Phosphatidylcholine + H2O <=> 1,2-Diacyl-sn-glycerol + Choline phosphate (R01312, EC 3.1.4.3). Catalysed by phospholipase C: Rpic_0175, Rpic_3050, Rpic_4613.
* sn-Glycero-3-phosphocholine => sn-Glycerol 3-phosphate + Choline. sn-Glycero-3-phosphocholine + H2O <=> Choline + sn-Glycerol 3-phosphate (R01030, EC 3.1.4.46). Catalysed by glycerophosphoryl diester phosphodiesterase: Rpic_0378, Rpic_1096.
* sn-Glycerol 3-phosphate <=> Glycerone phosphate. sn-Glycerol 3-phosphate + NAD+ <=> Glycerone phosphate + NADH + H+ (R00842, EC 1.1.1.94). Catalysed by glycerol-3-phosphate dehydrogenase (NAD(P)+): Rpic_0213.
* 1-Acyl-sn-glycerol 3-phosphate => Phosphatidate. Phosphatidate + CoA <=> 1-Acyl-sn-glycerol 3-phosphate + Acyl-CoA (R02241, EC 2.3.1.51). Catalysed by 1-acyl-sn-glycerol-3-phosphate acyltransferase: Rpic_0398, Rpic_0624.
* sn-Glycerol 3-phosphate <=> Glycerone phosphate. sn-Glycerol 3-phosphate + NADP+ <=> Glycerone phosphate + NADPH + H+ (R00844, EC 1.1.1.94). Catalysed by glycerol-3-phosphate dehydrogenase (NAD(P)+): Rpic_0213.
* sn-Glycerol 3-phosphate <=> Glycerone phosphate. sn-Glycerol 3-phosphate + FAD <=> Glycerone phosphate + FADH2 (R00848, EC 1.1.5.3). Catalysed by glycerol-3-phosphate dehydrogenase: Rpic_3327.
* sn-Glycerol 3-phosphate => 1-Acyl-sn-glycerol 3-phosphate. Acyl phosphate + sn-Glycerol 3-phosphate <=> 1-Acyl-sn-glycerol 3-phosphate + Orthophosphate (R12241, EC 2.3.1.275). Catalysed by acyl phosphate:glycerol-3-phosphate acyltransferase: Rpic_2823.
* Phosphatidylethanolamine => Ethanolamine phosphate + 1,2-Diacyl-sn-glycerol. Phosphatidylethanolamine + H2O <=> 1,2-Diacyl-sn-glycerol + Ethanolamine phosphate (R02052, EC 3.1.4.3). Catalysed by phospholipase C: Rpic_0175, Rpic_3050, Rpic_4613.
* Ethanolamine <=> Acetaldehyde. Ethanolamine <=> Acetaldehyde + Ammonia (R00749, EC 4.3.1.7). Catalysed by ethanolamine ammonia-lyase large subunit: Rpic_4309; ethanolamine ammonia-lyase small subunit: Rpic_4308.
* sn-Glycero-3-phosphoethanolamine => Ethanolamine + sn-Glycerol 3-phosphate. sn-Glycero-3-phosphoethanolamine + H2O <=> Ethanolamine + sn-Glycerol 3-phosphate (R01470, EC 3.1.4.46). Catalysed by glycerophosphoryl diester phosphodiesterase: Rpic_0378, Rpic_1096.
* CDP-diacylglycerol => Phosphatidylglycerophosphate. CDP-diacylglycerol + sn-Glycerol 3-phosphate <=> CMP + Phosphatidylglycerophosphate (R01801, EC 2.7.8.5). Catalysed by CDP-diacylglycerol---glycerol-3-phosphate 3-phosphatidyltransferase: Rpic_0937.
* Phosphatidylglycerophosphate => Phosphatidylglycerol. Phosphatidylglycerophosphate + H2O <=> Phosphatidylglycerol + Orthophosphate (R02029, EC 3.1.3.27). Catalysed by phosphatidylglycerophosphatase A: Rpic_3015.
* Phosphatidylglycerol => 1,2-Diacyl-sn-glycerol + 1,2-Diacyl-sn-glycerol. Phosphatidylglycerol + H2O <=> 1,2-Diacyl-sn-glycerol + sn-Glycerol 3-phosphate (R02027, EC 3.1.4.3). Catalysed by phospholipase C: Rpic_0175, Rpic_3050, Rpic_4613.
* Phosphatidylglycerol => Cardiolipin. 2 Phosphatidylglycerol <=> Cardiolipin + Glycerol (R07390, EC 2.7.8.-). Catalysed by cardiolipin synthase A/B: Rpic_0345, Rpic_4171.
* Phosphatidylglycerol => Cardiolipin. Phosphatidylglycerol + Phosphatidylethanolamine <=> Cardiolipin + Ethanolamine (R11062, EC 2.7.8.-). Catalysed by cardiolipin synthase C: Rpic_4172.

[Modules complete in this genome]
* Phosphatidylethanolamine (PE) biosynthesis, PA => PS => PE (M00093)
